Pathway: Terpenoid backbone biosynthesis - Shigella flexneri 301 (serotype 2a)
KEGG pathway sfl00900
Organism: Shigella flexneri 301 (serotype 2a) (Prokaryotes > Bacteria > Enterobacteria > Shigella)
Projected from a reference pathway through KEGG orthologs, so not all of it need apply to this organism.
Class: Metabolism > Metabolism of terpenoids and polyketides

Terpenoids, also known as isoprenoids, are a large class of natural products consisting of isoprene (C5) units. There are two biosynthetic pathways, the mevalonate pathway and the non-mevalonate pathway or the MEP/DOXP pathway, for the terpenoid building blocks: isopentenyl diphosphate (IPP) and dimethylallyl diphosphate (DMAPP). The action of prenyltransferases then generates higher-order building blocks: geranyl diphosphate (GPP), farsenyl diphosphate (FPP), and geranylgeranyl diphosphate (GGPP), which are the precursors of monoterpenoids (C10), sesquiterpenoids (C15), and diterpenoids (C20), respectively. Condensation of these building blocks gives rise to the precursors of sterols (C30) and carotenoids (C40). The MEP/DOXP pathway is absent in higher animals and fungi, but in green plants the MEP/DOXP and mevalonate pathways co-exist in separate cellular compartments. The MEP/DOXP pathway, operating in the plastids, is responsible for the formation of essential oil monoterpenes and linalyl acetate, some sesquiterpenes, diterpenes, and carotenoids and phytol. The mevalonate pathway, operating in the cytosol, gives rise to triterpenes, sterols, and most sesquiterpenes.

C5 isoprenoid biosynthesis, non-mevalonate pathway (module M00096, complete in this genome)
1) D-Glyceraldehyde 3-phosphate + Pyruvate <=> 1-Deoxy-D-xylulose 5-phosphate. Pyruvate + D-Glyceraldehyde 3-phosphate <=> 1-Deoxy-D-xylulose 5-phosphate + CO2 (R05636, EC 2.2.1.7). Catalysed by 1-deoxy-D-xylulose-5-phosphate synthase: dxs (SF0357).
2) 1-Deoxy-D-xylulose 5-phosphate => 2-C-Methyl-D-erythritol 4-phosphate. 2-C-Methyl-D-erythritol 4-phosphate + NADP+ <=> 1-Deoxy-D-xylulose 5-phosphate + NADPH + H+ (R05688, EC 1.1.1.267). Catalysed by 1-deoxy-D-xylulose-5-phosphate reductoisomerase: yaeM (SF0163).
3) 2-C-Methyl-D-erythritol 4-phosphate => 4-(Cytidine 5'-diphospho)-2-C-methyl-D-erythritol. 2-C-Methyl-D-erythritol 4-phosphate + CTP <=> 4-(Cytidine 5'-diphospho)-2-C-methyl-D-erythritol + Diphosphate (R05633, EC 2.7.7.60). Catalysed by 2-C-methyl-D-erythritol 4-phosphate cytidylyltransferase: ispD (SF2770).
4) 4-(Cytidine 5'-diphospho)-2-C-methyl-D-erythritol => 2-Phospho-4-(cytidine 5'-diphospho)-2-C-methyl-D-erythritol. 4-(Cytidine 5'-diphospho)-2-C-methyl-D-erythritol + ATP <=> 2-Phospho-4-(cytidine 5'-diphospho)-2-C-methyl-D-erythritol + ADP (R05634, EC 2.7.1.148). Catalysed by 4-diphosphocytidyl-2-C-methyl-D-erythritol kinase: ipk (SF1211).
5) 2-Phospho-4-(cytidine 5'-diphospho)-2-C-methyl-D-erythritol => 2-C-Methyl-D-erythritol 2,4-cyclodiphosphate. 2-Phospho-4-(cytidine 5'-diphospho)-2-C-methyl-D-erythritol <=> 2-C-Methyl-D-erythritol 2,4-cyclodiphosphate + CMP (R05637, EC 4.6.1.12). Catalysed by 2-C-methyl-D-erythritol 2,4-cyclodiphosphate synthase: ispF (SF2769).
6) 2-C-Methyl-D-erythritol 2,4-cyclodiphosphate => 1-Hydroxy-2-methyl-2-butenyl 4-diphosphate. 2-C-Methyl-D-erythritol 2,4-cyclodiphosphate + 2 Reduced ferredoxin <=> 1-Hydroxy-2-methyl-2-butenyl 4-diphosphate + H2O + 2 Oxidized ferredoxin (R08689, EC 1.17.7.1). Catalysed by (E)-4-hydroxy-3-methylbut-2-enyl-diphosphate synthase: ispG (SF2561). Alternatively: 1-Hydroxy-2-methyl-2-butenyl 4-diphosphate + H2O + Oxidized flavodoxin <=> 2-C-Methyl-D-erythritol 2,4-cyclodiphosphate + Reduced flavodoxin (R10859, EC 1.17.7.3). Catalysed by (E)-4-hydroxy-3-methylbut-2-enyl-diphosphate synthase: ispG.
7) 1-Hydroxy-2-methyl-2-butenyl 4-diphosphate => Isopentenyl diphosphate. 1-Hydroxy-2-methyl-2-butenyl 4-diphosphate + 2 Reduced ferredoxin + 2 H+ <=> Isopentenyl diphosphate + 2 Oxidized ferredoxin + H2O (R05884, EC 1.17.7.4). Catalysed by 4-hydroxy-3-methylbut-2-en-1-yl diphosphate reductase: ispH (SF0026).
8) Isopentenyl diphosphate <=> Dimethylallyl diphosphate (R01123, EC 5.3.3.2). Catalysed by isopentenyl-diphosphate Delta-isomerase: SF2875.

C10-C20 isoprenoid biosynthesis, bacteria (module M00364, complete in this genome)
1) Dimethylallyl diphosphate + Isopentenyl diphosphate => Geranyl diphosphate. Dimethylallyl diphosphate + Isopentenyl diphosphate <=> Diphosphate + Geranyl diphosphate (R01658, EC 2.5.1.1). Catalysed by farnesyl diphosphate synthase: ispA (SF0358).
2) Geranyl diphosphate + Isopentenyl diphosphate => trans,trans-Farnesyl diphosphate. Geranyl diphosphate + Isopentenyl diphosphate <=> Diphosphate + trans,trans-Farnesyl diphosphate (R02003, EC 2.5.1.10). Catalysed by farnesyl diphosphate synthase: ispA.
3) trans,trans-Farnesyl diphosphate + Isopentenyl diphosphate => Geranylgeranyl diphosphate. Reaction R02061. No gene is listed for this step.

Further reactions
* Acetyl-CoA <=> Acetoacetyl-CoA. 2 Acetyl-CoA <=> CoA + Acetoacetyl-CoA (R00238, EC 2.3.1.9). Catalysed by acetyl-CoA C-acetyltransferase: yqeF (SF2854).
* trans-Anhydromevalonate 5-phosphate => Isopentenyl phosphate. trans-Anhydromevalonate 5-phosphate <=> Isopentenyl phosphate + CO2 (R12895, EC 4.1.1.126). Catalysed by flavin prenyltransferase: ubiX (SF2387), padI (SF2762).
* 1-Hydroxy-2-methyl-2-butenyl 4-diphosphate => Dimethylallyl diphosphate. Dimethylallyl diphosphate + 2 Oxidized ferredoxin + H2O <=> 1-Hydroxy-2-methyl-2-butenyl 4-diphosphate + 2 Reduced ferredoxin + 2 H+ (R08210, EC 1.17.7.4). Catalysed by 4-hydroxy-3-methylbut-2-en-1-yl diphosphate reductase: ispH.
* trans,trans-Farnesyl diphosphate => di-trans,poly-cis-Undecaprenyl diphosphate. trans,trans-Farnesyl diphosphate + 8 Isopentenyl diphosphate <=> di-trans,poly-cis-Undecaprenyl diphosphate + 8 Diphosphate (R06447, EC 2.5.1.31). Catalysed by undecaprenyl diphosphate synthase: yaeS (SF0164).
* trans,trans-Farnesyl diphosphate => all-trans-Octaprenyl diphosphate. trans,trans-Farnesyl diphosphate + 5 Isopentenyl diphosphate <=> all-trans-Octaprenyl diphosphate + 5 Diphosphate (R09248, EC 2.5.1.90). Catalysed by octaprenyl-diphosphate synthase: ispB (SF3227).

Modules complete in this genome
* C10-C20 isoprenoid biosynthesis, bacteria (M00364)
* C5 isoprenoid biosynthesis, non-mevalonate pathway (M00096)
